Cardiolipin Biosynthesis CL(11:0/11:0/15:0/18:2(9Z,11Z)) (SMP0606231)

Organism: Rattus norvegicus
Category: Metabolite Pathway / Metabolic
Propagated by homology from SMP0182544

Description:
Cardiolipin (CL) is an important component of the inner mitochondrial membrane where it constitutes about 20% of the total lipid composition. It is essential for the optimal function of numerous enzymes that are involved in mitochondrial energy metabolism (Wikipedia). Cardiolipin biosynthesis occurs mainly in the mitochondria, but there also exists an alternative synthesis route for CDP-diacylglycerol that takes place in the endoplasmic reticulum. This second route may supplement this pathway. All membrane-localized enzymes are coloured dark green in the image. First, dihydroxyacetone phosphate (or glycerone phosphate) from glycolysis is used by the cytosolic enzyme glycerol-3-phosphate dehydrogenase [NAD(+)] to synthesize sn-glycerol 3-phosphate. Second, the mitochondrial outer membrane enzyme glycerol-3-phosphate acyltransferase esterifies an acyl-group to the sn-1 position of sn-glycerol 3-phosphate to form 1-acyl-sn-glycerol 3-phosphate (lysophosphatidic acid or LPA). Third, the enzyme 1-acyl-sn-glycerol-3-phosphate acyltransferase converts LPA into phosphatidic acid (PA or 1,2-diacyl-sn-glycerol 3-phosphate) by esterifying an acyl-group to the sn-2 position of the glycerol backbone. PA is then transferred to the inner mitochondrial membrane to continue cardiolipin synthesis. Fourth, magnesium-dependent phosphatidate cytidylyltransferase catalyzes the conversion of PA into CDP-diacylglycerol. Fifth, CDP-diacylglycerol--glycerol-3-phosphate 3-phosphatidyltransferase synthesizes phosphatidylglycerophosphate (PGP). Sixth, phosphatidylglycerophosphatase and protein-tyrosine phosphatase dephosphorylates PGP to form phosphatidylglycerol (PG). Last, cardiolipin synthase catalyzes the synthesis of cardiolipin by transferring a phosphatidyl group from a second CDP-diacylglycerol to PG. It requires a divalent metal cation cofactor.

References:
PMID 15057822, PMID 22673903, PMID 15489334, PMID 15632090